Pseudomonas_fluorescens_SBW25_SEED_model (auz107/DS_Lab): Propanoate metabolism
Organism: Pseudomonas fluorescens
8 reactions and 9 genes.
The model file names no subsystems; reactions are grouped by the subsystem or pathway that their identifiers have in BiGG, VMH, KEGG or MetaCyc, so a group may be only a fragment of its pathway.

reaction | equation | compartment | EC | gene rule | PMID
rxn03061_c0: (2S,3R)-3-Hydroxybutane-1,2,3-tricarboxylate hydro-lyase | Methylisocitrate ⇌ cis-2-Methylaconitate + H2O | cytosol_0 | 4.2.1.99 | kb|g.392.peg.2349 | -
rxn03060_c0: 2-Hydroxybutane-1,2,3-tricarboxylate hydro-lyase | 2-Methylcitrate ⇌ cis-2-Methylaconitate + H2O | cytosol_0 | 4.2.1.79 | kb|g.392.peg.4076 or kb|g.392.peg.4777 | -
rxn00675_c0: Propinol adenylate:CoA ligase (AMP-forming) | CoA + Propionyladenylate → Propionyl-CoA + AMP | cytosol_0 | 6.2.1.17 | kb|g.392.peg.4528 or kb|g.392.peg.1585 or kb|g.392.peg.4907 | -
rxn00669_c0: Propanoate:CoA ligase (ADP-forming) | ATP + Propionate + CoA ⇌ Propionyl-CoA + Phosphate + ADP | cytosol_0 | 6.2.1.13 | unknown gene and (kb|g.392.peg.4528 or kb|g.392.peg.1585 or kb|g.392.peg.4907) | -
rxn00670_c0: acetyl-CoA:phosphate acetyltransferase | Propionyl-CoA + H+ + Phosphate ⇌ Propionyl phosphate + CoA | cytosol_0 | 2.3.1.8 | kb|g.392.peg.6073 | -
rxn00679_c0: 2-Methylcitrate oxaloacetate-lyase | Propionyl-CoA + Oxaloacetate + H2O → H+ + CoA + 2-Methylcitrate | cytosol_0 | 4.1.3.31 | kb|g.392.peg.4380 | -
rxn00986_c0: Propanoate:CoA ligase (AMP-forming) | PPi + Propionyladenylate → H+ + ATP + Propionate | cytosol_0 | 6.2.1.17 | kb|g.392.peg.4528 or kb|g.392.peg.1585 or kb|g.392.peg.4907 | -
rxn00289_c0: (2S,3R)-3-Hydroxybutane-1,2,3-tricarboxylate pyruvate-lyase | Methylisocitrate ⇌ Succinate + Pyruvate | cytosol_0 | 4.1.3.30 | kb|g.392.peg.4513 | -

Genes: kb|g.392.peg.2349, kb|g.392.peg.4528, kb|g.392.peg.1585, kb|g.392.peg.4907, kb|g.392.peg.4076, kb|g.392.peg.4777, kb|g.392.peg.6073, kb|g.392.peg.4513, kb|g.392.peg.4380